One subsystem of SRR9220408.asm1 (Gibbons-Lab/2021_microbiome_course_data), a genome-scale metabolic model of an organism or community that the file does not name: 3 reactions and 2 genes.
The model file names no subsystems; reactions are grouped by the subsystem or pathway that their identifiers have in BiGG, VMH, KEGG or MetaCyc, so a group may be only a fragment of its pathway.

reaction | equation | compartment | EC | gene rule | PMID
3-Aminopropanoate 2-oxoglutarate aminotransferase | 2-Oxoglutarate + Beta-Alanine ⇌ L-Glutamate + Malonate semialdehyde | cytosol | - | k141_68_27 | -
MSADC | H+ + Malonate semialdehyde ⇌ Acetaldehyde + CO2 | cytosol | - | - | -
Aspartate 4-decarboxylase | L-Aspartate + H+ → L-Alanine + CO2 | cytosol | 4.1.1.12 | k141_14_20 | -

Subsystem: Alanine, aspartate and glutamate metabolism